Path2Models BMID000000140298: Nitrogen metabolism
Organism: Bartonella tribocorum (strain CIP 105476 / IBS 506)
6 reactions and 7 genes.
The model assigns no subsystems; reactions are grouped by the KEGG pathway of their KEGG reaction, so a group may be only a fragment of its pathway. Arrows are two-way because the pipeline did not curate directions.

- H(+) + L-glutamine zwitterion + ADP + phosphate <-> NH4(+) + ATP + L-glutamate in the intracellular. L-Glutamate:ammonia ligase (ADP-forming) (EC 6.3.1.2), encoded by Btr_0597 or Btr_1441 or MetaCyc_GJEK_534_MONOMER or MetaCyc_GJEK_1307_MONOMER. KEGG R00253.
- H2O + NAD(+) + L-glutamate <-> H(+) + NADH(2-) + NH4(+) + 2-oxoglutarate in the intracellular. L-glutamate:NAD+ oxidoreductase (deaminating) (EC 1.4.1.2, 1.4.1.3, 1.4.1.4), encoded by Btr_2578 or Btr_0754. KEGG R00243.
- H(+) + NADH(2-) + 2-oxoglutarate + L-glutamine zwitterion <-> NAD(+) + 2 L-glutamate in the intracellular. L-glutamate:NAD+ oxidoreductase (transaminating) (EC 1.4.1.14), encoded by Btr_0754 or Btr_2578. KEGG R00093.
- H(+) + 2-oxoglutarate + L-glutamine zwitterion + NADPH <-> NADP(+) + 2 L-glutamate in the intracellular. L-Glutamate:NADP+ oxidoreductase (transaminating) (EC 1.4.1.13), encoded by Btr_0754 or Btr_2578. KEGG R00114.
- H2O + NADP(+) + L-glutamate <-> H(+) + NH4(+) + 2-oxoglutarate + NADPH in the intracellular. L-Glutamate:NADP+ oxidoreductase (deaminating) (EC 1.4.1.13, 1.4.1.2, 1.4.1.3, 1.4.1.4), encoded by Btr_0754 or Btr_2578. KEGG R00248.
- H(+) + bicarbonate <-> CO(2) + H2O in the intracellular. carbonate hydro-lyase (carbon-dioxide-forming) (EC 1.6.5.4, 4.2.1.1), encoded by Btr_2577. KEGG R00132, R10092.

Genes: Btr_2578, Btr_0754, Btr_0597, Btr_1441, MetaCyc_GJEK_534_MONOMER, MetaCyc_GJEK_1307_MONOMER, Btr_2577